One subsystem of Ectocarpus_Saccharina_orthofinder (natJimenez/eukaryo_methods), a genome-scale metabolic model of an organism or community that the file does not name: 9 reactions and 20 genes.

- (S)-malate <-> fumarate + H2O in the cytosol. fumarase C, encoded by (CBN75550.1) or (CBJ30095.1).
- NAD+ + (S)-malate <-> oxaloacetate + NADH + H+ in the cytosol. malate dehydrogenase, encoded by (CBJ30671.1) or (CBN78787.1) or (CBJ32518.1).
- L-aspartate + 2-oxoglutarate <-> L-glutamate + oxaloacetate in the cytosol. aspartate transaminase, encoded by (CBN75546.1) or (CBJ48382.1) or (CBJ31983.1) or (CBJ48835.1) or (CBJ30455.1).
- L-glutamate + H2O + NADP+ <-> ammonium + 2-oxoglutarate + NADPH + H+ in the cytosol. glutamate dehydrogenase, encoded by (CBN74525.1) or (CBJ33582.1) or (CBJ26319.1) or (CBN78176.1).
- D-threo-isocitrate + NADP+ <-> 2-oxoglutarate + CO2 + NADPH in the cytosol. isocitrate dehydrogenase, encoded by CBJ26877.1.
- acetyl-CoA + H2O + oxaloacetate -> citrate + CoA + H+ in the cytosol. citrate synthase, encoded by CBN76071.1.
- citrate <-> cis-aconitate + H2O in the cytosol. citrate hydro-lyase (cis-aconitate-forming), encoded by (CBJ30630.1) or (CBN77769.1).
- H2O + cis-aconitate <-> D-threo-isocitrate in the cytosol. cis-aconitate hydratase, encoded by (CBJ30630.1) or (CBN77769.1).
- ATP + succinate + CoA <-> succinyl-CoA + ADP + phosphate in the cytosol. succinyl-CoA synthetase, encoded by (CBJ26646.1) or (CBJ28950.1) or (CBJ28950.1 and CBJ26646.1).

Genes: CBJ30630.1, CBN77769.1, CBN75546.1, CBJ48382.1, CBJ31983.1, CBJ48835.1, CBJ30455.1, CBN76071.1, CBN75550.1, CBJ30095.1, CBN74525.1, CBJ33582.1, CBJ26319.1, CBN78176.1, CBJ26877.1, CBJ30671.1, CBN78787.1, CBJ32518.1, CBJ26646.1, CBJ28950.1

Subsystem: partial TCA cycle (obligate autotrophs)